One subsystem of 1196189.3 (emmamglass/PATHGENN), a genome-scale metabolic model of Listeria monocytogenes serotype 1/2a str. 10-1046: 17 reactions and 66 genes.
The model file names no subsystems; reactions are grouped by the subsystem or pathway that their identifiers have in BiGG, VMH, KEGG or MetaCyc, so a group may be only a fragment of its pathway.
Identifiers like lmo:lmo2799 are KEGG genes, often of other species, which seem to stand in for this genome's matching genes.

1. Protein-N(pai)-phosphohistidine:sugar N(pai)-phosphotransferase, EC 2.7.1.69
   D-Mannitol + Protein N-pros-phosphohistidine <-> 1-O-phosphonato-D-mannitol + Protein histidine  (cytosol)
   Genes: lmo:lmo2799 or dat:HRM2_08670 or lmo:lmo2797

2. Protein-N(pai)-phosphohistidine:sugar N(pai)-phosphotransferase, EC 2.7.1.69
   D-Fructose + Protein N-pros-phosphohistidine <-> D-fructose-1-phosphate + Protein histidine  (cytosol)
   Genes: lmo:lmo0399 or lmo:lmo0358 or lmn:LM5578_2340 or lmn:LM5578_0459 or tit:Thit_2024 or lmo:lmo2136 or lmn:LM5578_2533 or lmo:lmo0400 or lmn:LM5578_0461 or lmn:LM5578_0392 or lmo:lmo0427 or lmo:lmo0631 or lmn:LM5578_0432 or lmn:LM5578_0126 or lmn:LM5578_2338 or gwc:GWCH70_3394

3. Fructose-1-Phosphate Kinase, EC 2.7.1.56
   ATP + D-fructose-1-phosphate <-> D-fructose-1,6-bisphosphate + ADP + H+  (cytosol)
   Genes: lmn:LM5578_2534 or lmn:LM5578_2297

4. D-Fructose 1-phosphate D-glyceraldehyde-3-phosphate-lyase, EC 4.1.2.13
   D-fructose-1-phosphate <-> D-Glyceraldehyde + Glycerone-phosphate  (cytosol)
   Genes: lmo:lmo2134 or lmn:LM5578_0394 or lmo:lmo2133

5. L-Rhamnulose-1-phosphate lactaldehyde-lyase, EC 4.1.2.19
   L-Rhamnulose 1-phosphate <-> Glycerone-phosphate + L-Lactaldehyde  (cytosol)
   Genes: lmn:LM5578_0011

6. L-Fuculose-1-Phosphate Lactaldehyde-Lyase, EC 4.1.2.17
   L-Fuculose1-phosphate <-> Glycerone-phosphate + L-Lactaldehyde  (cytosol)
   Genes: lmn:LM5578_2296

7. Protein-N(pai)-phosphohistidine:sugar N(pai)-phosphotransferase, EC 2.7.1.69
   beta-D-Mannose + Protein N-pros-phosphohistidine <-> D-mannose-6-phosphate + Protein histidine  (cytosol)
   Genes: stea:C0679_01790 or lmn:LM5578_3001 or lmo:lmo0097 or lmo:lmo0784 or lmo:lmo0096 or lmn:LM5578_2998 or lmo:lmo0781 or brb:EH207_09350 or bcl:ABC4073 or lje:BUE77_05605 or lzh:D1B17_12095 or lmo:lmo0098 or lmo:lmo0782 or bcir:C2I06_15495 or lmo:lmo0023 or lmn:LM5578_2199

8. D-Mannose 6-phosphate 1,6-phosphomutase, EC 5.4.2.8
   D-Mannose1-phosphate <-> D-mannose-6-phosphate  (cytosol)
   Genes: lmom:IJ09_06005 or lmf:LMOf2365_1901

9. D-mannose-6-phosphate aldose-ketose-isomerase, EC 5.3.1.8
   D-mannose-6-phosphate <-> 6-O-phosphonato-beta-D-fructofuranose  (cytosol)
   Genes: lmn:LM5578_2313 or obt:OPIT5_14900

10. ATP:D-fructose 6-phosphotransferase, EC 2.7.1.1, 2.7.1.4
   ATP + D-Fructose <-> ADP + H+ + 6-O-phosphonato-beta-D-fructofuranose  (cytosol)
   Genes: lmo:lmo0813

11. Protein-N(pai)-phosphohistidine:sugar N(pai)-phosphotransferase, EC 2.7.1.69
   Sorbitol + Protein N-pros-phosphohistidine <-> D-mannitol-1-phosphate + Protein histidine  (cytosol)
   Genes: lmo:lmo0544 or lmo:lmo0542 or lmo:lmo0543

12. D-Glucitol:NAD+ 2-oxidoreductase, EC 1.1.1.124, 1.1.1.138, 1.1.1.14
   Sorbitol + NAD <-> NADH + H+ + D-Fructose  (cytosol)
   Genes: lmn:LM5578_0529 or lmo:lmo2663 or lmn:LM5578_0196

13. beta-D-Fructan fructohydrolase, EC 3.2.1.80
   Levan + H2O <-> D-Fructose  (cytosol)
   Genes: lmal:LM596_10215 or lca:LSEI_0564 or lpap:LBPC_0342 or cpat:CLPA_c07400

14. D-Allose-6-Phosphate Aldose-Ketose-Isomerase, EC 5.3.1.-
   D-Allose 6-phosphate <-> Allulose 6-phosphate  (cytosol)
   Genes: lmom:IJ09_11365 or twi:Thewi_0157 or lmn:LM5578_0521 or lmo:lmo0345 or lmo:lmo2662 or lmn:LM5578_0816

15. L-Rhamnose ketol-isomerase, EC 5.3.1.14
   alpha-L-Rhamnose <-> L-Rhamnulose  (cytosol)
   Genes: lmn:LM5578_0010

16. ATP:L-rhamnulose 1-phosphotransferase, EC 2.7.1.5
   L-Rhamnulose + ATP <-> ADP + H+ + L-Rhamnulose 1-phosphate  (cytosol)
   Genes: lmn:LM5578_0009

17. Mannose-1-Phosphate Guanylyltransferase, EC 2.7.7.13
   GTP + D-Mannose1-phosphate -> PPi + GDP-mannose  (cytosol)
   Genes: ful:C4N20_04100

Subsystem: Fructose and mannose metabolism